2014_12_1_keggIDs_in_common (marichards/methanococcus): Pyruvate metabolism
Organism: an organism or community that the file does not name
3 reactions and 3 genes.
The model file names no subsystems; reactions are grouped by the subsystem or pathway that their identifiers have in BiGG, VMH, KEGG or MetaCyc, so a group may be only a fragment of its pathway.

1. ATP:pyruvate,water phosphotransferase, EC 2.7.9.2
   H2O + ATP + Pyruvate → H + Phosphate + Phosphoenolpyruvate + AMP  (cytosol)
   Genes: mmp1094

2. Acetyl-CoA:formate C-acetyltransferase, EC 2.3.1.54
   CoA + Pyruvate → Acetyl-CoA + Formate  (cytosol)
   Genes: mmp0580

3. (S)-Malate:NADP+ oxidoreductase, EC 1.1.1.82
   H + NADPH + Oxaloacetate → NADP + L-Malate  (cytosol)
   Genes: mmp0645